# Bacterial secretion system - Escherichia coli K-12 MDS42
KEGG pathway ecok03070
Organism: Escherichia coli K-12 MDS42 (Prokaryotes > Bacteria > Enterobacteria > Escherichia)
Genes are placed on KEGG's reference pathway by orthology. The organism may not use every step.
Class: Environmental Information Processing > Membrane transport

[Genes]
- secA (ECMDS42_0091): preprotein translocase subunit, ATPase that targets protein precursors to the SecYE core translocon [K03070; EC 7.4.2.8]
- secB (ECMDS42_3043): protein export chaperone [K03071]
- secD (ECMDS42_0307): SecYEG protein translocase auxillary subunit [K03072]
- secE (ECMDS42_3418): preprotein translocase membrane subunit [K03073]
- secF (ECMDS42_0308): SecYEG protein translocase auxillary subunit [K03074]
- secG (ECMDS42_2643): preprotein translocase membrane subunit [K03075]
- secY (ECMDS42_2762): preprotein translocase membrane subunit [K03076]
- ffh (ECMDS42_2154): signal recognition particle (SRP) component with 4.5S RNA [K03106; EC 3.6.5.4]
- ftsY (ECMDS42_2903): fused signal recognition particle (SRP) receptor [K03110]
- tatA (ECMDS42_3276): tatABCE protein translocation system subunit [K03116]
- tatB (ECMDS42_3277): tatABCE protein translocation system subunit [K03117]
- tatC (ECMDS42_3278): tatABCE protein translocation system subunit [K03118]
- yajC (ECMDS42_0306): SecYEG protein translocase auxillary subunit [K03210]
- yidC (ECMDS42_3142): cytoplasmic insertase into membrane protein, Sec system [K03217]
- tatE (ECMDS42_0488): tatABCE protein translocation system subunit [K03425]
- tolC (ECMDS42_2510): transport channel [K12340]
- secM (ECMDS42_0090): regulator of secA translation [K13301]
